Model Exported from COBRA Toolbox (emilpaulitz/PCM): transport
Organism: Arabidopsis thaliana
113 reactions and 1 gene.

1. t_CLT
   gamma-L-Glutamyl-L-cysteine [chloroplast] → gamma-L-Glutamyl-L-cysteine [cytosol]

2. glycolate transporter (t_GA)
   Glycolate [chloroplast] ⇌ Glycolate [cytosol] + photorespiration exchange constraint [chloroplast]

3. glycerate transporter (t_Gl)
   Glycerate [chloroplast] ⇌ D-glycerate [cytosol] + photorespiration exchange constraint [chloroplast]

4. t_MEX
   Maltose [chloroplast] → Maltose [cytosol]

5. t_PPT
   Orthophosphate [chloroplast] + Phosphoenolpyruvate [cytosol] ⇌ Orthophosphate [cytosol] + Phosphoenolpyruvate [chloroplast]

6. t_XPT_E4P
   Orthophosphate [chloroplast] + D-Erythrose 4-phosphate [cytosol] → Orthophosphate [cytosol] + Erythrose 4-phosphate [chloroplast]

7. t_XPT_R5P
   Orthophosphate [chloroplast] + D-Ribulose 5-phosphate [cytosol] → Orthophosphate [cytosol] + Ribulose 5-phosphate [chloroplast]

8. t_XPT_X5P
   Orthophosphate [chloroplast] + D-Xylulose 5-phosphate [cytosol] → Orthophosphate [cytosol] + Xylulose 5-phosphate [chloroplast]

9. t_pGlcT
   Glucose [chloroplast] → Glucose [cytosol]

10. AC diffusion (Tr_AC1)
   Acetate [cytosol] ⇌ Acetate [chloroplast]

11. Brittle1 protein transporter (Tr_BT11)
   Adenosine 5-monophosphate [chloroplast] → Adenosine 5-monophosphate [cytosol]

12. NAD transporter (Tr_NDT1)
   Adenosine 5-monophosphate [chloroplast] + NAD+ [cytosol] ⇌ NAD+ [chloroplast] + Adenosine 5-monophosphate [cytosol]

13. Brittle1 protein transporter (Tr_BT12)
   Adenosine 5-diphosphate [chloroplast] → Adenosine 5-diphosphate [cytosol]

14. t_NTT
   Adenosine 5-triphosphate [cytosol] + Adenosine 5-diphosphate [chloroplast] ⇌ Adenosine 5-triphosphate [chloroplast] + Adenosine 5-diphosphate [cytosol]

15. Brittle1 protein transporter (Tr_BT13)
   Adenosine 5-triphosphate [chloroplast] → Adenosine 5-triphosphate [cytosol]

16. Import Pi (Tr_Pi)
   3 Adenosine 5-triphosphate [cytosol] + 3 H2O, water [cytosol] → 3 Adenosine 5-diphosphate [cytosol] + Orthophosphate [chloroplast] + 2 Orthophosphate [cytosol] + 3 H+, proton [chloroplast]

17. NAD transporter (Tr_NDT2)
   Adenosine 5-diphosphate [chloroplast] + NAD+ [cytosol] ⇌ NAD+ [chloroplast] + Adenosine 5-diphosphate [cytosol]

18. transport, PC (Tr_H)
   H+, proton [cytosol] ⇌ H+, proton [chloroplast]

19. Tr_Pyr_H_hc
   H+, proton [cytosol] + Pyruvate [cytosol] ⇌ Pyruvate [chloroplast] + H+, proton [chloroplast]

20. Tr_Pyr_Mal_hc
   Pyruvate [chloroplast] + Malate [cytosol] ⇌ Malate [chloroplast] + Pyruvate [cytosol]

21. t_DiT1
   alpha-Ketoglutarate, 2-Oxoglutarate [cytosol] + Malate [chloroplast] → alpha-Ketoglutarate, 2-Oxoglutarate [chloroplast] + Malate [cytosol]

22. t_DiT2
   Glutamate [chloroplast] + Malate [cytosol] → Glutamate [cytosol] + Malate [chloroplast]

23. Glu importer (Tr_Glu2)
   Glutamate [cytosol] → Glutamate [chloroplast]

24. t_DiT1b
   Oxaloacetate [cytosol] + Malate [chloroplast] → Oxaloacetate [chloroplast] + Malate [cytosol]

25. Nucleotide transporter (Tr_NTT)
   Adenosine 5-triphosphate [cytosol] + Adenosine 5-diphosphate [chloroplast] + Orthophosphate [chloroplast] → Adenosine 5-triphosphate [chloroplast] + Adenosine 5-diphosphate [cytosol] + Orthophosphate [cytosol]

26. transport, CAs (Tr_Cas_h)
   N-Carbamoyl-L-aspartate [chloroplast] ⇌ N-Carbamoyl-L-aspartate [cytosol] + Pyrimidine (precursor) ex-/import pseudo metabolite [chloroplast]

27. transport, Uracil (Tr_Ura)
   H+, proton [cytosol] + Uracil [cytosol] + Pyrimidine (precursor) ex-/import pseudo metabolite [chloroplast] → H+, proton [chloroplast] + Uracil [chloroplast]

28. transport, CMP (Tr_CMPh)
   Cytidine 5-monophosphate [chloroplast] ⇌ Cytidine 5-monophosphate [cytosol]

29. CO2 diffusion (Tr_CO2h)
   CO2, carbon dioxide [cytosol] ⇌ CO2, carbon dioxide [chloroplast]

30. transport, Coenzyme-A (Tr_CoA_c1)
   CoA [cytosol] ⇌ CoA [chloroplast]

31. transport, CTP (Tr_CTPh)
   Cytidine triphosphate [cytosol] ⇌ Cytidine triphosphate [chloroplast]

32. Fum exporter (Tr_Fum)
   Fumarate [chloroplast] → Fumarate [cytosol]

33. transport, GDP (Tr_GDP)
   Guanosine diphosphate [cytosol] ⇌ Guanosine diphosphate [chloroplast]

34. G6P exporter (Tr_GPT1)
   Orthophosphate [chloroplast] + beta-D-glucose 6-phosphate [cytosol] → Orthophosphate [cytosol] + beta-D-glucose 6-phosphate [chloroplast]

35. transport, GTP (Tr_GTP)
   Guanosine triphosphate [cytosol] ⇌ Guanosine triphosphate [chloroplast]

36. H2O diffusion (Tr_H2Oh)
   H2O, water [cytosol] ⇌ H2O, water [chloroplast]

37. H2S diffusion (Tr_H2S1)
   Hydrosulfide [cytosol] ⇌ Hydrosulfide [chloroplast]

38. H-Cys exporter (Tr_HCys)
   Homocysteine [chloroplast] → Homocysteine [cytosol]

39. transport, MOB (Tr_MOB_c1)
   3-Methyl-2-oxobutanoate [chloroplast] ⇌ 3-Methyl-2-oxobutanoate [cytosol]

40. transport, NAR (Tr_NAR)
   Nicotinic acid ribonucleotide [chloroplast] ⇌ Nicotinic acid ribonucleotide [cytosol]

41. NAD transporter (Tr_NDT3)
   NAD+ [cytosol] ⇌ NAD+ [chloroplast]

42. NO2 transporter (Tr_NO2)
   Nitrite [cytosol] → Nitrite [chloroplast]

43. O2 diffusion (Tr_O2h)
   O2, oxygen [cytosol] ⇌ O2, oxygen [chloroplast]

44. Phe exporter (Tr_Phe2)
   Phenylalanine [chloroplast] → Phenylalanine [cytosol]

45. Polyol transporter 5 (Tr_PLT5)
   D-Ribose [cytosol] → D-Ribose [chloroplast]

46. PRPP exporter (Tr_PRPP)
   5-Phosphoribosyl 1-pyrophosphate [chloroplast] → 5-Phosphoribosyl 1-pyrophosphate [cytosol]

47. Ser exporter (Tr_Ser2)
   Serine [chloroplast] → Serine [cytosol]

48. SO4 diffusion (Tr_SO4)
   Sulfate [cytosol] ⇌ Sulfate [chloroplast]

49. TP/Pi translocator (Tr_TPT2)
   Orthophosphate [cytosol] + Glyceraldehyde 3-phosphate [chloroplast] ⇌ Orthophosphate [chloroplast] + Glyceraldehyde 3-phosphate [cytosol]

50. TP/Pi translocator (Tr_TPT3)
   Orthophosphate [cytosol] + Dihydroxyacetone phosphate [chloroplast] ⇌ Orthophosphate [chloroplast] + Dihydroxyacetone phosphate [cytosol]

51. transport, dAD (Tr_DHL_h)
   (R)-N6-dihydrolipoyl-L-lysyl-(protein) [cytosol] ⇌ (R)-N6-dihydrolipoyl-L-lysyl-(protein) [chloroplast]

52. transport, SA (Tr_SA)
   Shikimate [chloroplast] ⇌ Shikimate [cytosol]

53. Lys exporter (Tr_Lys2)
   Lysine [chloroplast] → Lysine [cytosol]

54. ABC Acyl Transporter D family member 2, chloroplastic (ABCAT_h1)
   [FA0705] CoA 16:0 [Palmitoyl-CoA] [outerChloroplastEnvelopeMembrane] → [FA0705] CoA 16:0 [Palmitoyl-CoA] [cytosol]

55. ABC Acyl Transporter D family member 2, chloroplastic (ABCAT_h2)
   [FA0705] CoA 18:0 [Stearoyl-CoA] [outerChloroplastEnvelopeMembrane] → [FA0705] CoA 18:0 [Stearoyl-CoA] [cytosol]

56. ABC Acyl Transporter D family member 2, chloroplastic (ABCAT_h3)
   [FA0705] CoA 18:1(9Z) [Oleoyl-CoA] [outerChloroplastEnvelopeMembrane] → [FA0705] CoA 18:1(9Z) [Oleoyl-CoA] [cytosol]

57. protein FATTY ACID EXPORT 1, chloroplastic (FAX1_h1)
   [FA0101] FA 16:0 [chloroplast] → [FA0101] FA 16:0 [outerChloroplastEnvelopeMembrane]

58. protein FATTY ACID EXPORT 1, chloroplastic (FAX1_h2)
   [FA0101] FA 18:0 [chloroplast] → [FA0101] FA 18:0 [outerChloroplastEnvelopeMembrane]

59. Protein FATTY ACID EXPORT 1, chloroplastic (FAX1_h3)
   [FA0101] FA 18:1(9Z) [chloroplast] → [FA0101] FA 18:1(9Z) [outerChloroplastEnvelopeMembrane]

60. transport, PC (Tr_GLE1)
   [GP0101] PC(16:0/18:2(9Z,12Z)) [cytosol] ⇌ [GP0101] PC(16:0/18:2(9Z,12Z)) [outerChloroplastEnvelopeMembrane]

61. transport, PC (Tr_GLE2)
   [GP0101] PC(18:1(9Z)_18:2(9Z,12Z)) [cytosol] ⇌ [GP0101] PC(18:1(9Z)_18:2(9Z,12Z)) [outerChloroplastEnvelopeMembrane]

62. transport, PC (Tr_GLE3)
   [GP0101] PC(18:2(9Z,12Z)/18:2(9Z,12Z)) [cytosol] ⇌ [GP0101] PC(18:2(9Z,12Z)/18:2(9Z,12Z)) [outerChloroplastEnvelopeMembrane]

63. transport, PA (Tr_TGD_1)
   [GP1001] PA(16:0/18:2(9Z,12Z)), eukaryotic [outerChloroplastEnvelopeMembrane] → [GP1001] PA(16:0/18:2(9Z,12Z)), eukaryotic [chloroplastMembrane]

64. transport, PA (Tr_TGD_3)
   [GP1001] PA(18:1(9Z)_18:2(9Z,12Z)) [outerChloroplastEnvelopeMembrane] → [GP1001] PA(18:1(9Z)_18:2(9Z,12Z)) [chloroplastMembrane]

65. transport, PA (Tr_TGD_2)
   [GP1001] PA(18:2(9Z,12Z)/18:2(9Z,12Z)) [outerChloroplastEnvelopeMembrane] → [GP1001] PA(18:2(9Z,12Z)/18:2(9Z,12Z)) [chloroplastMembrane]

66. fatty acid binding proteins (ABCAT_h4)
   [FA0705] CoA 18:2(9Z,12Z) [Linoleoyl-CoA] [chloroplastMembrane] → [FA0705] CoA 18:2(9Z,12Z) [Linoleoyl-CoA] [cytosol]

67. fatty acid binding proteins (ABCAT_h5)
   [FA0705] CoA 18:3(9Z,12Z,15Z) [Linolenoyl-CoA] [chloroplastMembrane] → [FA0705] CoA 18:3(9Z,12Z,15Z) [Linolenoyl-CoA] [cytosol]

68. transport, beta-GG (Tr_beta-GG_c)
   3-beta-D-Galactosyl-sn-glycerol [chloroplast] ⇌ 3-beta-D-Galactosyl-sn-glycerol [cytosol]

69. transport, OPDA (Tr_OPDA_c1)
   [FA0201] FA 18:4;O [(15Z)-12-Oxophyto-10,15-dienoate] [chloroplastMembrane] ⇌ [FA0201] FA 18:4;O [(15Z)-12-Oxophyto-10,15-dienoate] [cytosol]

70. transport, tRNA (Tr_tRNA)
   tRNA(Glu) [cytosol] ⇌ tRNA(Glu) [chloroplast]

71. adomet / adohcy exchange (Tr_aMet_ahCys)
   S-Adenosylmethionine [chloroplast] + Adenosylhomocysteine [cytosol] ⇌ Adenosylhomocysteine [chloroplast] + S-Adenosylmethionine [cytosol]
   Note: see doi.org/10.1104/pp.106.086975 , doi.org/10.3389/fpls.2021.643403

72. Ammonia transporter (Tr_nh4)
   Ammonia [cytosol] → Ammonia [chloroplast]

73. Xanthoxin transporter, precursor for ABA production (Tr_xanth)
   Xanthoxin [chloroplast] → Xanthoxin [cytosol]
   Note: 10.1073/pnas.2502160122

74. p-ABA transporter, precursor for THF production (Tr_pABA)
   4-Aminobenzoate; p-ABA [chloroplast] → 4-Aminobenzoate; p-ABA [cytosol] + THF biosynthesis ex-/import constraint [chloroplast]
   Note: 10.1111/j.1399-3054.2006.00587.x

75. Tr_THF
   5,6,7,8-Tetrahydrofolate [cytosol] + THF biosynthesis ex-/import constraint [chloroplast] ⇌ 5,6,7,8-Tetrahydrofolate [chloroplast]
   Note: 10.1111/j.1399-3054.2006.00587.x

76. trans-zeatin riboside transporter, precursor for zeatin/cytokininin production (Tr_tZrib)
   trans-Zeatin riboside [chloroplast] → trans-Zeatin riboside [cytosol]

77. riboflavin transporter (Tr_riboflav)
   Riboflavin [chloroplast] → Riboflavin [cytosol]
   Note: Riboflavin produced in chloroplasts and metabolized in plastid, cytosol, mitochondrion according to Sandoval et al 2008 ( 10.1074/jbc.M803416200 )

78. 2-Oxoglutaramate transporter (Tr_oxgl)
   2-Oxoglutaramate [cytosol] → 2-Oxoglutaramate [chloroplast]

79. 2-Oxosuccinamate transporter (Tr_oxsuc)
   2-Oxosuccinamate [cytosol] → 2-Oxosuccinamate [chloroplast]

80. Transport of Deoxycytidine from rest of the cell (Tr_dCyt)
   Deoxycytidine [cytosol] → Deoxycytidine [chloroplast]
   Note: Cytidine synthesis occurs in the cytosol exclusively, but the reactions downstream are identified in chloroplast

81. Transport of dCMP from rest of the cell (Tr_dCMP)
   dCMP [cytosol] → dCMP [chloroplast]
   Note: Cytidine synthesis occurs in the cytosol exclusively, but the reactions downstream are identified in chloroplast

82. Sucrose transporter (Tr_suc)
   Sucrose [cytosol] → Sucrose [chloroplast]
   Genes: AT5G59250

83. 3-Aminopropanal transporter (Tr_3APr)
   3-Aminopropanal [cytosol] → 3-Aminopropanal [chloroplast]
   Note: Uniprot information of subcellular localization of enzymes producing or consuming 3-Aminopropanal

84. Transport of Lactoylglutathione to rest of the cell (Tr_SLG)
   (R)-S-Lactoylglutathione [chloroplast] → (R)-S-Lactoylglutathione [cytosol]
   Note: Evidence for production exists (Q8W593); further pathway unclear; export for metabolism in mitochondria

85. Transport of Methylglyoxal from rest of the cell (Tr_MetGlyox)
   Methylglyoxal [cytosol] → Methylglyoxal [chloroplast]
   Note: There is evidence for de-toxification of Methylglyoxal, so add import

86. Transport of alpha,alpha-Trehalose to rest of the cell (Tr_mycose)
   alpha,alpha-Trehalose [chloroplast] → alpha,alpha-Trehalose [cytosol]

87. Transport of GDP-L-fucose to rest of the cell (Tr_GDPfuc)
   GDP-L-fucose [chloroplast] → GDP-L-fucose [cytosol]
   Note: required for cell wall biosynthesis doi.org/10.1104/pp.103.022368

88. Transport of Octanoic acid to rest of the cell (Tr_octa)
   Octanoic acid [chloroplast] → Octanoic acid [cytosol]
   Note: Evidence for enzymes producing is there, but furhter fate is unclear

89. Transport of Decanoic acid to rest of the cell (Tr_deca)
   Decanoic acid [chloroplast] → Decanoic acid [cytosol]
   Note: Evidence for enzymes producing is there, but furhter fate is unclear

90. Transport of Dodecanoic acid to rest of the cell (Tr_dodeca)
   Dodecanoic acid [chloroplast] → Dodecanoic acid [cytosol]
   Note: Evidence for enzymes producing is there, but furhter fate is unclear

91. Transport of Tetradecanoic acid to rest of the cell (Tr_tetradeca)
   Tetradecanoic acid [chloroplast] → Tetradecanoic acid [cytosol]
   Note: Evidence for enzymes producing is there, but furhter fate is unclear

92. Transport of 9beta-Pimara-7,15-diene to rest of the cell (Tr_pimDiene)
   9beta-Pimara-7,15-diene [chloroplast] → 9beta-Pimara-7,15-diene [cytosol]
   Note: precursor for oryzallexins, but further pathway's sub-cellular localization unknown doi.org/10.1111/j.1365-313x.2010.04408.x

93. Transport of Sandaracopimaradiene to rest of the cell (Tr_sandar)
   (+)-Sandaracopimaradiene [chloroplast] → (+)-Sandaracopimaradiene [cytosol]
   Note: precursor for oryzallexins, but further pathway's sub-cellular localization unknown dx.doi.org/10.1104/pp.111.187518

94. Transport of ent-Isokaurene to rest of the cell (Tr_entIkaur)
   ent-Isokaurene [chloroplast] → ent-Isokaurene [cytosol]
   Note: Diterpene synthesized in chloroplasts, but further pathway's sub-cellular localization unknown 10.1016/j.febslet.2011.09.038

95. Transport of primary fluorescent chlorophyll catabolite to rest of the cell (Tr_chlCat)
   Primary fluorescent chlorophyll catabolite [chloroplast] → Primary fluorescent chlorophyll catabolite [cytosol]

96. Transport of ent-kaurene to rest of the cell (Tr_kaur)
   ent-Kaurene [chloroplast] → ent-Kaurene [cytosol]

97. Transport of alpha-Tocopherol to rest of the cell (Tr_vitE)
   alpha-Tocopherol [chloroplast] → alpha-Tocopherol [cytosol]

98. Transport of Pyridoxal phosphate; vitamin B6 from rest of the cell (Tr_PLP)
   Pyridoxal phosphate [cytosol] → Pyridoxal phosphate [chloroplast]
   Note: Biosynthesis is cytosolic (doi.org/10.1073/pnas.0506228102) but B6 and enzymes interconverting its vitamers have been found in chloroplasts (e.g. doi.org/10.1016/j.plaphy.2010.10.003)

99. Diffusion of selenate (analogously to SO4) (Tr_SeO4)
   Selenate [cytosol] ⇌ Selenate [chloroplast]

100. Transport of Selenohomocysteine (Tr_SeHcys)
   Selenohomocysteine [chloroplast] → Selenohomocysteine [cytosol]

101. Choline transporter (Tr_choline)
   Choline [cytosol] → Choline [chloroplast]
   Note: 10.1006/MBEN.2000.0158

102. transport of tryptophan (Tr_Trp)
   L-Tryptophan [chloroplast] → Melatonin biosynthesis ex-/import constraint [chloroplast] + L-Tryptophan [cytosol]

103. transport of serotonin (Tr_serotonin)
   Melatonin biosynthesis ex-/import constraint [chloroplast] + Serotonin [cytosol] → Serotonin [chloroplast]

104. transport of 5-methoxytryptamine (Tr_5MT)
   Melatonin biosynthesis ex-/import constraint [chloroplast] + 5-Methoxytryptamine [cytosol] → 5-Methoxytryptamine [chloroplast]

105. transport of N-Acetylserotonin (Tr_NAS)
   N-Acetylserotonin [chloroplast] → Melatonin precursor export pseudo metabolite [chloroplast] + N-Acetylserotonin [cytosol]

106. transport of melatonin (Tr_melatonin)
   Melatonin [chloroplast] → Melatonin precursor export pseudo metabolite [chloroplast] + Melatonin [cytosol]

107. CO diffusion of the chloroplast (Tr_CO)
   CO [chloroplast] → CO [cytosol]
   Note: Unclear fate; let CO be exported

108. Transport of Putrescine to rest of the cell (Tr_putr)
   Putrescine [chloroplast] → Putrescine [cytosol]
   Note: Necessary based on enzymes producing/consuming putrescine

109. Transport of Succinate to rest of the cell (Tr_Succ)
   Succinate [chloroplast] → Succinate [cytosol]
   Note: Fate of succinate in chloroplasts of plants is unknown; export it

110. Transport of myo-Inositol to rest of the cell (Tr_MI)
   myo-Inositol [chloroplast] → myo-Inositol [cytosol]
   Note: Known to be shared in the whole plant doi.org/10.1105/tpc.10.5.753 doi.org/10.1111/j.1365-3040.1996.tb00023.x

111. t TPT DAP (tPT_DAP)
   Orthophosphate [cytosol] + Dihydroxyacetone phosphate [chloroplast] + 3-Phosphoglycerate [cytosol] → Orthophosphate [chloroplast] + Dihydroxyacetone phosphate [cytosol] + 3-Phosphoglycerate [chloroplast]

112. TP/Pi translocator (Tr_TPT1)
   Orthophosphate [cytosol] + 3-Phosphoglycerate [chloroplast] ⇌ Orthophosphate [chloroplast] + 3-Phosphoglycerate [cytosol]

113. t TPT G3P (tPT_G3P)
   Orthophosphate [cytosol] + Glyceraldehyde 3-phosphate [chloroplast] + 3-Phosphoglycerate [cytosol] → Orthophosphate [chloroplast] + Glyceraldehyde 3-phosphate [cytosol] + 3-Phosphoglycerate [chloroplast]